Lipopolysaccharide Biosynthesis / Recycling in an organism or community that the file does not name
Subsystem of iSbBS512_1146 (pascalaldo/bigg_models_data), a genome-scale metabolic model of an organism or community that the file does not name. It holds 66 reactions and 46 genes.
The model file names no subsystems; reactions are grouped by the subsystem or pathway that their identifiers have in BiGG, VMH, KEGG or MetaCyc, so a group may be only a fragment of its pathway.

reaction | equation | compartment | EC | gene rule | PMID
core oligosaccharide lipid A transport via ABC system (periplasm) | ATP [cytosol] + core oligosaccharide lipid A [cytosol] + H2O [cytosol] -> ADP [cytosol] + core oligosaccharide lipid A [periplasm] + H+ [cytosol] + Phosphate [cytosol] | several | - | SbBS512_E2410 | -
Lipid A core kinase (periplasm) | core oligosaccharide lipid A + Undecaprenyl diphosphate -> core oligosaccharide lipid A diphosphate + Undecaprenyl phosphate | periplasm | - | SbBS512_E0784 | -
core oligosaccharide lipid A diphosphate transport via ABC system (periplasm to extracellular) | ATP [cytosol] + core oligosaccharide lipid A diphosphate [periplasm] + H2O [cytosol] -> ADP [cytosol] + core oligosaccharide lipid A diphosphate [extracellular space] + H+ [cytosol] + Phosphate [cytosol] | several | - | SbBS512_E3570 and SbBS512_E3569 and SbBS512_E3571 and lptF and SbBS512_E4818 | -
undecaprenyl phosphate transport (cytoplasm to periplasm) | Undecaprenyl phosphate [periplasm] -> Undecaprenyl phosphate [cytosol] | several | - | - | -
core oligosaccharide lipid A transport via ABC system (periplasm to extracellular) | ATP [cytosol] + core oligosaccharide lipid A [periplasm] + H2O [cytosol] -> ADP [cytosol] + core oligosaccharide lipid A [extracellular space] + H+ [cytosol] + Phosphate [cytosol] | several | - | SbBS512_E3570 and SbBS512_E3569 and SbBS512_E3571 and lptF and SbBS512_E4818 | -
4-amino-4-deoxy-L-arabinotransferase (LPS lipid A modification, periplasmic face of membrane)) | core oligosaccharide lipid A + undecaprenyl phosphate-4-amino-4-deoxy-L-arabinose -> 4-Amino-4-deoxy-L-arabinose modified core oligosaccharide lipid A + Undecaprenyl phosphate | periplasm | - | SbBS512_E2633 | -
arabinose modified core oligosaccharide lipid A transport via ABC system (periplasm to extracellular) | 4-Amino-4-deoxy-L-arabinose modified core oligosaccharide lipid A [periplasm] + ATP [cytosol] + H2O [cytosol] -> 4-Amino-4-deoxy-L-arabinose modified core oligosaccharide lipid A [extracellular space] + ADP [cytosol] + H+ [cytosol] + Phosphate [cytosol] | several | - | SbBS512_E3570 and SbBS512_E3569 and SbBS512_E3571 and lptF and SbBS512_E4818 | -
enterobacterial common antigen (x4) core oligosaccharide lipid A transport via ABC system (periplasm to extracellular) | ATP [cytosol] + (enterobacterial common antigen)x4 core oligosaccharide lipid A [periplasm] + H2O [cytosol] -> ADP [cytosol] + (enterobacterial common antigen)x4 core oligosaccharide lipid A [extracellular space] + H+ [cytosol] + Phosphate [cytosol] | several | - | SbBS512_E3570 and SbBS512_E3569 and SbBS512_E3571 and lptF and SbBS512_E4818 | -
enterobacterial common antigen transferase (flippase, cytoplasm to periplasm) | Undecaprenyl-diphospho N-acetylglucosamine-N-acetylmannosaminuronate-N-acetamido-4,6-dideoxy-D-galactose [cytosol] -> Undecaprenyl-diphospho N-acetylglucosamine-N-acetylmannosaminuronate-N-acetamido-4,6-dideoxy-D-galactose [periplasm] | several | - | SbBS512_E4129 | -
enterobacterial common antigen polymerase (periplasm) | 2 Undecaprenyl-diphospho N-acetylglucosamine-N-acetylmannosaminuronate-N-acetamido-4,6-dideoxy-D-galactose -> (enterobacterial common antigen)x2 undecaprenyl-diphosphate + H+ + Undecaprenyl diphosphate | periplasm | - | SbBS512_E4127 and SbBS512_E4136 | -
enterobacterial common antigen polymerase (periplasm) | (enterobacterial common antigen)x2 undecaprenyl-diphosphate + Undecaprenyl-diphospho N-acetylglucosamine-N-acetylmannosaminuronate-N-acetamido-4,6-dideoxy-D-galactose -> (enterobacterial common antigen)x3 undecaprenyl-diphosphate + H+ + Undecaprenyl diphosphate | periplasm | - | SbBS512_E4127 and SbBS512_E4136 | -
enterobacterial common antigen polymerase (periplasm) | (enterobacterial common antigen)x3 undecaprenyl-diphosphate + Undecaprenyl-diphospho N-acetylglucosamine-N-acetylmannosaminuronate-N-acetamido-4,6-dideoxy-D-galactose -> (enterobacterial common antigen)x4 undecaprenyl-diphosphate + H+ + Undecaprenyl diphosphate | periplasm | - | SbBS512_E4127 and SbBS512_E4136 | -
glucosyltransferase I (LPS core synthesis) | inner core oligosaccharide lipid A (E coli) + UDPglucose -> glucosyl-inner core oligosaccharide lipid A + H+ + UDP | cytosol | - | SbBS512_E4056 | -
KDO(2)-lipid IV A transport via ABC system (periplasm to extracellular) | ATP [cytosol] + H2O [cytosol] + KDO(2)-lipid IV(A) [periplasm] -> ADP [cytosol] + H+ [cytosol] + KDO(2)-lipid IV(A) [extracellular space] + Phosphate [cytosol] | several | - | SbBS512_E3570 and SbBS512_E3569 and SbBS512_E3571 and lptF and SbBS512_E4818 | -
3-deoxy -D-manno-octulosonic -acid 8-phosphate synthase | D-Arabinose 5-phosphate + H2O + Phosphoenolpyruvate -> 3-Deoxy-D-manno-octulosonate 8-phosphate + Phosphate | cytosol | 2.5.1.55 | SbBS512_E1379 | -
3-deoxy-manno-octulosonate-8-phosphatase | H2O + 3-Deoxy-D-manno-octulosonate 8-phosphate -> 3-Deoxy-D-manno-2-octulosonate + Phosphate | cytosol | 3.1.3.45 | SbBS512_E3572 | -
3-deoxy-manno-octulosonate cytidylyltransferase | CTP + 3-Deoxy-D-manno-2-octulosonate -> CMP-3-deoxy-D-manno-octulosonate + Diphosphate | cytosol | 2.7.7.38 | SbBS512_E2406 | -
3-deoxy-D-manno-octulosonic acid transferase | CMP-3-deoxy-D-manno-octulosonate + 2,3,2'3'-Tetrakis(beta-hydroxymyristoyl)-D-glucosaminyl-1,6-beta-D-glucosamine 1,4'-bisphosphate -> CMP + H+ + KDO-lipid IV(A) | cytosol | 2.4.99.12 | SbBS512_E4058 | -
3-deoxy-D-manno-octulosonic acid transferase | CMP-3-deoxy-D-manno-octulosonate + KDO-lipid IV(A) -> CMP + H+ + KDO(2)-lipid IV(A) | cytosol | 2.4.99.13 | SbBS512_E4058 | -
Endotoxin Synthesis (lauroyl transferase) | Dodecanoyl-ACP (n-C12:0ACP) + KDO(2)-lipid IV(A) -> acyl carrier protein + KDO(2)-lipid IV(A) with laurate | cytosol | 2.3.1.241 | SbBS512_E2276 | -
UDP-N-acetylglucosamine acyltransferase | (R)-3-Hydroxytetradecanoyl-[acyl-carrier protein] + UDP-N-acetyl-D-glucosamine <-> acyl carrier protein + UDP-3-O-(3-hydroxytetradecanoyl)-N-acetylglucosamine | cytosol | 2.3.1.129 | SbBS512_E2230 and SbBS512_E0174 | -
UDP-3-O-acetylglucosamine deacetylase | H2O + UDP-3-O-(3-hydroxytetradecanoyl)-N-acetylglucosamine -> Acetate + UDP-3-O-(3-hydroxytetradecanoyl)-D-glucosamine | cytosol | 3.5.1.108 | SbBS512_E0090 | -
UDP-3-O-(3-hydroxymyristoyl)glucosamine acyltransferase | (R)-3-Hydroxytetradecanoyl-[acyl-carrier protein] + UDP-3-O-(3-hydroxytetradecanoyl)-D-glucosamine -> acyl carrier protein + H+ + UDP-2,3-bis(3-hydroxytetradecanoyl)glucosamine | cytosol | 2.3.1.191 | SbBS512_E0172 | -
Lipid A disaccaride synthase | 2,3-Bis(3-hydroxytetradecanoyl)-beta-D-glucosaminyl 1-phosphate + UDP-2,3-bis(3-hydroxytetradecanoyl)glucosamine -> H+ + Lipid A Disaccharide + UDP | cytosol | 2.4.1.182 | SbBS512_E0175 | -
Tetraacyldisaccharide 4'kinase | ATP + Lipid A Disaccharide -> ADP + H+ + 2,3,2'3'-Tetrakis(beta-hydroxymyristoyl)-D-glucosaminyl-1,6-beta-D-glucosamine 1,4'-bisphosphate | cytosol | 2.7.1.130 | SbBS512_E2409 | -
UDP-sugar hydrolase | H2O + UDP-2,3-bis(3-hydroxytetradecanoyl)glucosamine -> 2 H+ + 2,3-Bis(3-hydroxytetradecanoyl)-beta-D-glucosaminyl 1-phosphate + UMP | cytosol | 3.6.1.54 | SbBS512_E0450 | -
Endotoxin Synthesis (myristoyl transferase) | KDO(2)-lipid IV(A) with laurate + Myristoyl-ACP (n-C14:0ACP) -> acyl carrier protein + KDO(2)-lipid (A) | cytosol | 2.3.1.243 | SbBS512_E0951 | -
heptosyltransferase I (LPS core synthesis) | ADP-L-glycero-D-manno-heptose + KDO(2)-lipid (A) -> ADP + H+ + heptosyl-kdo2-lipidA | cytosol | 2.4 | SbBS512_E4048 | -
heptosyltransferase II (LPS core synthesis) | ADP-L-glycero-D-manno-heptose + heptosyl-kdo2-lipidA -> ADP + H+ + heptosyl-heptosyl-kdo2-lipidA | cytosol | 2 | SbBS512_E4047 | -
LPS heptose kinase I (LPS core synthesis) | ATP + heptosyl-heptosyl-kdo2-lipidA -> ADP + H+ + phospho-heptosyl-heptosyl-kdo2-lipidA | cytosol | - | SbBS512_E4055 | -
heptosyltransferase III (LPS core synthesis) | ADP-L-glycero-D-manno-heptose + phospho-heptosyl-heptosyl-kdo2-lipidA -> ADP + H+ + heptosyl-phospho-heptosyl-heptosyl-kdo2-lipidA | cytosol | - | SbBS512_E4057 | -
LPS heptose kinase II (LPS core synthesis) | ATP + heptosyl-phospho-heptosyl-heptosyl-kdo2-lipidA -> ADP + H+ + phospho-heptosyl-phospho-heptosyl-heptosyl-kdo2-lipidA | cytosol | - | SbBS512_E4052 | -
lipid A transport via ABC system (periplasm) | ATP [cytosol] + H2O [cytosol] + KDO(2)-lipid (A) [cytosol] -> ADP [cytosol] + H+ [cytosol] + KDO(2)-lipid (A) [periplasm] + Phosphate [cytosol] | several | - | SbBS512_E2410 | -
lipid A transport via ABC system (periplasm to extracellular) | ATP [cytosol] + H2O [cytosol] + KDO(2)-lipid (A) [periplasm] -> ADP [cytosol] + H+ [cytosol] + KDO(2)-lipid (A) [extracellular space] + Phosphate [cytosol] | several | - | SbBS512_E3570 and SbBS512_E3569 and SbBS512_E3571 and lptF and SbBS512_E4818 | -
phosphoethanolamine transferase (c-C16:1) | KDO(2)-lipid (A) + phosphatidylethanolamine (dihexadec-9enoyl, n-C16:1) -> 1,2-Diacyl-sn-glycerol (dihexadec-9-enoyl, n-C16:1) + phosphoethanolamine KDO(2)-lipid (A) | periplasm | - | SbBS512_E3983 | -
phosphoethanolamine lipid A transport via ABC system (periplasm to extracellular) | ATP [cytosol] + phosphoethanolamine KDO(2)-lipid (A) [periplasm] + H2O [cytosol] -> ADP [cytosol] + phosphoethanolamine KDO(2)-lipid (A) [extracellular space] + H+ [cytosol] + Phosphate [cytosol] | several | - | SbBS512_E3570 and SbBS512_E3569 and SbBS512_E3571 and lptF and SbBS512_E4818 | -
phosphoethanolamine transferase (c-C16:1) | KDO(2)-lipid (A) + phosphatidylethanolamine (dioctadec-11-enoyl, n-C18:1) -> 1,2-Diacyl-sn-glycerol (dioctadec-11-enoyl, n-C18:1) + phosphoethanolamine KDO(2)-lipid (A) | periplasm | - | SbBS512_E3983 | -
Endotoxin Synthesis (palmitoleoyl ACP) | cis-hexadec-9-enoyl-[acyl-carrier protein] (n-C16:1) + KDO(2)-lipid IV(A) -> acyl carrier protein + KDO(2)-lipid IV(A) with palmitoleoyl | cytosol | - | SbBS512_E2746 | -
Endotoxin Synthesis (myristoyl transferase) | KDO(2)-lipid IV(A) with palmitoleoyl + Myristoyl-ACP (n-C14:0ACP) -> acyl carrier protein + cold adapted KDO(2)-lipid (A) | cytosol | - | SbBS512_E0951 | -
lipid (cold) A transport via ABC system (periplasm) | ATP [cytosol] + H2O [cytosol] + cold adapted KDO(2)-lipid (A) [cytosol] -> ADP [cytosol] + H+ [cytosol] + cold adapted KDO(2)-lipid (A) [periplasm] + Phosphate [cytosol] | several | - | SbBS512_E2410 | -
cold lipid A transport via ABC system (periplasm to extracellular) | ATP [cytosol] + H2O [cytosol] + cold adapted KDO(2)-lipid (A) [periplasm] -> ADP [cytosol] + H+ [cytosol] + cold adapted KDO(2)-lipid (A) [extracellular space] + Phosphate [cytosol] | several | - | SbBS512_E3570 and SbBS512_E3569 and SbBS512_E3571 and lptF and SbBS512_E4818 | -
O16 antigen (x4) core oligosaccharide lipid A transport via ABC system (periplasm to extracellular) | ATP [cytosol] + H2O [cytosol] + (O16 antigen)x4 core oligosaccharide lipid A [periplasm] -> ADP [cytosol] + H+ [cytosol] + (O16 antigen)x4 core oligosaccharide lipid A [extracellular space] + Phosphate [cytosol] | several | - | SbBS512_E3570 and SbBS512_E3569 and SbBS512_E3571 and lptF and SbBS512_E4818 | -
rhamanosyl-N-acetylglucosamyl-undecaprenyl diphosphate O-acetyltransferase (LPS O16 antigen biosynthesis) | Acetyl-CoA + rhamanosyl-N-acetylglucosamyl-undecaprenyl diphosphate -> O-acetyl-rhamanosyl-N-acetylglucosamyl-undecaprenyl diphosphate + CoA | cytosol | - | wbbJ | -
glucosyltransferase II (LPS O16 antigen biosynthesis) | galactofuranosyl-glucosyl-O-acetyl-rhamanosyl-N-acetylglucosamyl-undecaprenyl diphosphate + UDPglucose -> H+ + O16 antigen undecaprenyl diphosphate + UDP | cytosol | - | - | -
sedoheptulose 7-phosphate isomerase | Sedoheptulose 7-phosphate -> D-Glycero-D-manno-heptose 7-phosphate | cytosol | 5.3.1.28 | SbBS512_E0218 | -
D-glycero-D-manno-heptose 7-phosphate kinase | ATP + D-Glycero-D-manno-heptose 7-phosphate -> ADP + D-Glycero-D-manno-heptose 1,7-bisphosphate + H+ | cytosol | - | SbBS512_E3483 | -
D-glycero-D-manno-heptose 1,7-bisphosphate phosphatase | D-Glycero-D-manno-heptose 1,7-bisphosphate + H2O -> D-Glycero-D-manno-heptose 1-phosphate + Phosphate | cytosol | - | SbBS512_E0194 | -
D-glycero-D-manno-hepose 1-phosphate adenyltransferase | ATP + D-Glycero-D-manno-heptose 1-phosphate + H+ -> ADP-D-glycero-D-manno-heptose + Diphosphate | cytosol | 2.7.7.70 | SbBS512_E3483 | -
ADP-D-glycero-D-manno-heptose epimerase | ADP-D-glycero-D-manno-heptose -> ADP-L-glycero-D-manno-heptose | cytosol | 5.1.3.20 | SbBS512_E4046 | -
UDP-L-Ara4N formyltransferase | 10-Formyltetrahydrofolate + uridine 5''-diphospho-{beta}-4-deoxy-4-amino-L-arabinose -> H+ + 5,6,7,8-Tetrahydrofolate + uridine 5''-diphospho-{beta}-4-deoxy-4-formamido-L-arabinose | cytosol | 2.1.2.13 | SbBS512_E2631 | -
undecaprenyl phosphate-L-Ara4FN formylase | H2O + undecaprenyl phosphate-4-amino-4-formyl-L-arabinose -> Formate + undecaprenyl phosphate-4-amino-4-deoxy-L-arabinose | cytosol | - | SbBS512_E2632 | -
transport cytoplasm to periplasm | undecaprenyl phosphate-4-amino-4-deoxy-L-arabinose [cytosol] -> undecaprenyl phosphate-4-amino-4-deoxy-L-arabinose [periplasm] | several | - | - | -
UDP-galacturonate 4-epimerase | NAD+ + UDPgalacturonate <-> 2 H+ + NADH + UDP-D-glucuronate | cytosol | - | SbBS512_E1204 | -
UDP-glucuronate C-4'' decarboxylase | NAD+ + UDP-D-glucuronate -> CO2 + NADH + UDP-4-keto-pyranose | cytosol | 1.1.1.305 | SbBS512_E2631 | -
glucosyltransferase I LPS R1 core synthesis | R1 glucosyl inner core oligosaccharide lipid A with laurate + UDPglucose -> R1 glucosyl glucosyl inner core oligosaccharide lipid A with laurate + H+ + UDP | cytosol | - | SbBS512_E4050 | -
galactosyltransferase I LPS R1 core synthesis | R1 glucosyl glucosyl glucosyl inner core oligosaccharide lipid A with laurate + UDPgalactose -> R1 galactosyl glucosyl glucosyl glucosyl inner core oligosaccharide lipid A with laurate + H+ + UDP | cytosol | - | SbBS512_E4053 | -
galactosyltransferase II LPS R1 core synthesis | R1 galactosyl glucosyl glucosyl glucosyl inner core oligosaccharide lipid A with laurate + UDPgalactose -> core oligosaccharide lipid A with laurate + H+ + UDP | cytosol | - | SbBS512_E4051 | -
LPS heptose kinase II LPS core synthesis | ATP + heptosyl phospho heptosyl heptosyl kdo2 lipidA with laurate -> ADP + H+ + R1 inner core oligosaccharide lipid A E coli with laurate | cytosol | - | SbBS512_E4052 | -
glucosyltransferase I LPS R1 core synthesis | R1 glucosyl inner core oligosaccharide lipid A + UDPglucose -> R1 glucosyl glucosyl inner core oligosaccharide lipid A + H+ + UDP | cytosol | - | SbBS512_E4050 | -
LPS heptose kinase II LPS core synthesis | ATP + heptosyl phospho heptosyl heptosyl kdo2 lipidA -> ADP + H+ + R1 inner core oligosaccharide lipid A E coli | cytosol | - | SbBS512_E4052 | -
galactosyltransferase I LPS R1 core synthesis | R1 glucosyl glucosyl glucosyl inner core oligosaccharide lipid A + UDPgalactose -> R1 galactosyl glucosyl glucosyl glucosyl inner core oligosaccharide lipid A + H+ + UDP | cytosol | - | SbBS512_E4053 | -
galactosyltransferase II LPS R1 core synthesis | R1 galactosyl glucosyl glucosyl glucosyl inner core oligosaccharide lipid A + UDPgalactose -> core oligosaccharide lipid A + H+ + UDP | cytosol | - | SbBS512_E4051 | -
glucosyltransferase II (LPS core synthesis) | galactosyl-glucosyl-inner core oligosaccharide lipid A + UDPglucose -> glucosyl-galactosyl-glucosyl-inner core oligosaccharide lipid A + H+ + UDP | cytosol | - | SbBS512_E4054 | -
glucosyltransferase III (LPS core synthesis) | glucosyl-galactosyl-glucosyl-inner core oligosaccharide lipid A + UDPglucose -> glucosyl-glucosyl-galactosyl-glucosyl-inner core oligosaccharide lipid A + H+ + UDP | cytosol | - | SbBS512_E4051 | -
phosphoethanolamine lipid IVa transport via vector periplasm to extracellular | periplasmic lipid A binding protein + 1' Phosphoethanolamin lipidIVa -> 1' Phosphoethanolamin lipidIVa | periplasm | - | (SbBS512_E3569 and lptF and SbBS512_E4818) or (SbBS512_E3569 and lptF and SbBS512_E4818 and SbBS512_E3571) | -
phosphoethanolamine lipid IVa transport via vector periplasm to extracellular | 1' Phosphoethanolamin lipidIVa [periplasm] -> periplasmic lipid A binding protein [periplasm] + 1' Phosphoethanolamin lipidIVa [extracellular space] | several | - | SbBS512_E0048 and SbBS512_E0610 | -

Genes: SbBS512_E3570, SbBS512_E3569, SbBS512_E3571, lptF, SbBS512_E4818, SbBS512_E4046, SbBS512_E0784, SbBS512_E2410, SbBS512_E4127, SbBS512_E4136, SbBS512_E4129, SbBS512_E2276, SbBS512_E0951, SbBS512_E2746, SbBS512_E4056, SbBS512_E3483, SbBS512_E0194, SbBS512_E4055, SbBS512_E4048, SbBS512_E4047, SbBS512_E4057, SbBS512_E2406, SbBS512_E3572, SbBS512_E1379, SbBS512_E2633, SbBS512_E0175, SbBS512_E4058, wbbJ, SbBS512_E3983, SbBS512_E0218, SbBS512_E2409, SbBS512_E0172, SbBS512_E2230, SbBS512_E0174, SbBS512_E2631, SbBS512_E0090, SbBS512_E2632, SbBS512_E0450, SbBS512_E1204, SbBS512_E4050, SbBS512_E4051, SbBS512_E4053, SbBS512_E4052, SbBS512_E0048, SbBS512_E0610, SbBS512_E4054